One subsystem of Model Exported from COBRA Toolbox (duartetorreserick/Genome-scale_metabolic_reconstruction), a genome-scale metabolic model of an organism or community that the file does not name: 3 reactions and 9 genes.
The model file names no subsystems; reactions are grouped by the subsystem or pathway that their identifiers have in BiGG, VMH, KEGG or MetaCyc, so a group may be only a fragment of its pathway.

1. (S)-Malate:NADP+ oxidoreductase(oxaloacetate-decarboxylating), EC 1.1.1.40
   NADP+ + (S)-malate -> pyruvate + NADPH + CO2  (cytosol)
   Genes: G_PHVUL.002G309600 [PHVUL.002G309600] or G_PHVUL.007G140600 [PHVUL.007G140600] or G_PHVUL.004G170800 [PHVUL.004G170800] or G_PHVUL.005G166400 [PHVUL.005G166400] or G_PHVUL.009G111500 [PHVUL.009G111500] or G_PHVUL.010G145500 [PHVUL.010G145500]
   Rhea 18254; KEGG R00216

2. ATP:pyruvate,water phosphotransferase, EC 2.7.9.2
   H2O + ATP + pyruvate <-> 2 H+ + phosphate + AMP + phosphoenolpyruvate  (cytosol)
   Rhea 11365; KEGG R00199

3. ATP:oxaloacetate carboxy-lyase (transphosphorylating), EC 4.1.1.49
   ATP + oxaloacetate -> ADP + CO2 + phosphoenolpyruvate  (cytosol)
   Genes: G_PHVUL.003G285900 [PHVUL.003G285900] or G_PHVUL.L001678 [PHVUL.L001678] or G_PHVUL.002G139200 [PHVUL.002G139200]
   Rhea 18618; KEGG R00341

Subsystem: gluconeogenesis I